One subsystem of SRR9275513.asm1 (Gibbons-Lab/2021_microbiome_course_data), a genome-scale metabolic model of an organism or community that the file does not name: 83 reactions and 2 genes.
The model file names no subsystems; reactions are grouped by the subsystem or pathway that their identifiers have in BiGG, VMH, KEGG or MetaCyc, so a group may be only a fragment of its pathway.

reaction | equation | compartment | EC | gene rule | PMID
3AMP transport via diffusion (extracellular to periplasm) | 3 AMP [extracellular space] <=> 3 AMP [periplasm] | several | - | - | -
3CMP transport via diffusion (extracellular to periplasm) | 3 CMP [extracellular space] <=> 3 CMP [periplasm] | several | - | - | -
3GMP transport via diffusion (extracellular to periplasm) | Guanosine 3 phosphate [extracellular space] <=> Guanosine 3 phosphate [periplasm] | several | - | - | -
3UMP transport via diffusion (extracellular to periplasm) | 3 UMP [extracellular space] <=> 3 UMP [periplasm] | several | - | - | -
5-Dehydro-D-gluconate transport via diffusion (extracellular to periplasm) | 5-Dehydro-D-gluconate [extracellular space] <=> 5-Dehydro-D-gluconate [periplasm] | several | - | - | -
4-aminobutyrate transport via diffusion (extracellular to periplasm) | 4-Aminobutanoate [extracellular space] <=> 4-Aminobutanoate [periplasm] | several | - | - | -
N-Acetyl-D-glucosamine transport via diffusion (extracellular to periplasm) | N-Acetyl-D-glucosamine [extracellular space] <=> N-Acetyl-D-glucosamine [periplasm] | several | - | - | -
Adenine transport via diffusion (extracellular to periplasm) | Adenine [extracellular space] <=> Adenine [periplasm] | several | - | - | -
Alpha-ketoglutarate transport via diffusion (extracellular to periplasm) | 2-Oxoglutarate [extracellular space] <=> 2-Oxoglutarate [periplasm] | several | - | - | -
L-alanine transport via diffusion (extracellular to periplasm) | L-Alanine [extracellular space] <=> L-Alanine [periplasm] | several | - | - | -
AMP transport via diffusion (extracellular to periplasm) | AMP [extracellular space] <=> AMP [periplasm] | several | - | - | -
GlcNAc-anhMurNAc transport via diffusion (extracellular to periplasm) | N-Acetyl-D-glucosamine(anhydrous)N-Acetylmuramic acid [extracellular space] <=> N-Acetyl-D-glucosamine(anhydrous)N-Acetylmuramic acid [periplasm] | several | - | - | -
L-arginine transport via diffusion (extracellular to periplasm) | L-Arginine [extracellular space] <=> L-Arginine [periplasm] | several | - | - | -
L-aspartate transport via diffusion (extracellular to periplasm) | L-Aspartate [extracellular space] <=> L-Aspartate [periplasm] | several | - | - | -
Beta-alanine transport via diffusion (extracellular to periplasm) | Beta-Alanine [extracellular space] <=> Beta-Alanine [periplasm] | several | - | - | -
Calcium (Ca+2) transport via diffusion (extracellular to periplasm) | Calcium [extracellular space] <=> Calcium [periplasm] | several | 3.6.3.8 | - | -
Cadmium (Cd+2) transport via diffusion (extracellular to periplasm) | Cadmium [extracellular space] <=> Cadmium [periplasm] | several | - | - | -
Chitobiose transport via diffusion (extracellular to periplasm) | N,N'-diacetylchitobiose [extracellular space] <=> N,N'-diacetylchitobiose [periplasm] | several | - | - | -
Citrate transport via diffusion (extracellular to periplasm) | Citrate [extracellular space] <=> Citrate [periplasm] | several | - | - | -
Cellobiose transport transport via diffusion extracellular to periplasm | Cellobiose [extracellular space] <=> Cellobiose [periplasm] | several | - | - | -
Chloride (Cl-1) transport via diffusion (extracellular to periplasm) | Chloride [extracellular space] <=> Chloride [periplasm] | several | - | - | -
CMP transport via diffusion (extracellular to periplasm) | CMP [extracellular space] <=> CMP [periplasm] | several | - | - | -
Chloramphenicol transport via diffusion (extracellular to periplasm) | Chloramphenicol [extracellular space] <=> Chloramphenicol [periplasm] | several | - | - | -
CO2 transport via diffusion (extracellular to periplasm) | CO2 [extracellular space] <=> CO2 [periplasm] | several | - | none (spontaneous) | -
L-carnitine transport via diffusion (extracellular to periplasm) | L-Carnitine [extracellular space] <=> L-Carnitine [periplasm] | several | - | - | -
D-serine transport via diffusion (extracellular to periplasm) | D-Serine [extracellular space] <=> D-Serine [periplasm] | several | - | - | -
Ethanolamine transport via diffusion (extracellular) | Ethanolamine [extracellular space] <=> Ethanolamine [periplasm] | several | - | - | -
Iron (II) transport via diffusion (extracellular to periplasm) | Fe2+ [extracellular space] <=> Fe2+ [periplasm] | several | - | k141_10_5 | -
D-glucose 1-phosphate transport via diffusion | D-Glucose 1-phosphate [extracellular space] <=> D-Glucose 1-phosphate [periplasm] | several | - | - | -
Glycero-3-phosphocholine transport via diffusion (extracellular to periplasm) | Sn-Glycero-3-phosphocholine [extracellular space] <=> Sn-Glycero-3-phosphocholine [periplasm] | several | - | - | -
Glycero-3-phosphoethanolamine transport via diffusion (extracellular to periplasm) | Sn-Glycero-3-phosphoethanolamine [extracellular space] <=> Sn-Glycero-3-phosphoethanolamine [periplasm] | several | - | - | -
Glycero-3-phospho-1-inositol transport via diffusion (extracellular to periplasm) | Sn-Glycero-3-phospho-1-inositol [extracellular space] <=> Sn-Glycero-3-phospho-1-inositol [periplasm] | several | - | - | -
D-gluconate transport via diffusion (extracellular to periplasm) | D-Gluconate [extracellular space] <=> D-Gluconate [periplasm] | several | - | - | -
L-glutamine transport via diffusion (extracellular to periplasm) | L-Glutamine [extracellular space] <=> L-Glutamine [periplasm] | several | - | - | -
Glycine betaine transport via diffusion (extracellular to periplasm) | Glycine betaine [extracellular space] <=> Glycine betaine [periplasm] | several | - | - | -
Glycerol-2-phosphate transport via diffusion (extracellular to periplasm) | Glycerol 2-phosphate [extracellular space] <=> Glycerol 2-phosphate [periplasm] | several | - | - | -
GMP transport via diffusion (extracellular to periplasm) | GMP [extracellular space] <=> GMP [periplasm] | several | - | - | -
Guanosine transport via diffusion (extracellular to periplasm) | Guanosine [extracellular space] <=> Guanosine [periplasm] | several | - | - | -
H2O transport via diffusion (extracellular to periplasm) | H2O [extracellular space] <=> H2O [periplasm] | several | - | none (spontaneous) | -
Hydrogen transport via diffusion (extracellular to periplasm) | Hydrogen [extracellular space] <=> Hydrogen [periplasm] | several | - | - | -
L-histidine transport via diffusion (extracellular to periplasm) | L-Histidine [extracellular space] <=> L-Histidine [periplasm] | several | - | - | -
Hexanoate transport via diffusion (extracellular to periplasm) | Hexanoate (n-C6:0) [extracellular space] <=> Hexanoate (n-C6:0) [periplasm] | several | - | - | -
L-idonate transport via diffusion (extracellular to periplasm) | L-Idonate [extracellular space] <=> L-Idonate [periplasm] | several | - | - | -
L-isoleucine transport via diffusion (extracellular to periplasm) | L-Isoleucine [extracellular space] <=> L-Isoleucine [periplasm] | several | - | - | -
Indole transport via diffusion (extracellular to periplasm) | Indole [extracellular space] <=> Indole [periplasm] | several | - | - | -
L-alanyl-L-glutamate transport via diffusion (extracellular to periplasm) | L-alanine-L-glutamate [extracellular space] <=> L-alanine-L-glutamate [periplasm] | several | - | - | -
L-lysine transport via diffusion (extracellular to periplasm) | L-Lysine [extracellular space] <=> L-Lysine [periplasm] | several | - | - | -
D-mannose transport via diffusion (extracellular to periplasm) | D-Mannose [extracellular space] <=> D-Mannose [periplasm] | several | - | - | -
D-methionine transport via diffusion (extracellular to periplasm) | D-Methionine [extracellular space] <=> D-Methionine [periplasm] | several | - | - | -
L-methionine transport via diffusion (extracellular to periplasm) | L-Methionine [extracellular space] <=> L-Methionine [periplasm] | several | - | - | -
Magnesium (Mg+2) transport via diffusion (extracellular to periplasm) | Magnesium [extracellular space] <=> Magnesium [periplasm] | several | - | - | -
S-methyl-L-methionine transport via diffusion (extracellular to periplasm) | S-Methyl-L-methionine [extracellular space] <=> S-Methyl-L-methionine [periplasm] | several | - | - | -
Ammonia transport via diffusion (extracellular to periplasm) | Ammonium [extracellular space] <=> Ammonium [periplasm] | several | - | none (spontaneous) | -
NMN transport via diffusion (extracellular to periplasm) | NMN [extracellular space] <=> NMN [periplasm] | several | - | - | -
Nitrite transport via diffusion (extracellular to periplasm) | Nitrite [extracellular space] <=> Nitrite [periplasm] | several | - | - | -
Nitrate transport via diffusion (extracellular to periplasm) | Nitrate [extracellular space] <=> Nitrate [periplasm] | several | - | - | -
Oxygen transport via diffusion (extracellular to periplasm) | O2 [extracellular space] <=> O2 [periplasm] | several | - | none (spontaneous) | -
Ornithine transport via diffusion (extracellular to periplasm) | Ornithine [extracellular space] <=> Ornithine [periplasm] | several | - | - | -
Phenethylacetaldehyde transport via diffusion (extracellular to periplasm) | Phenylacetaldehyde [extracellular space] <=> Phenylacetaldehyde [periplasm] | several | - | - | -
Phenethylamine transport via diffusion (extracellular to periplasm) | Phenethylamine [extracellular space] <=> Phenethylamine [periplasm] | several | - | - | -
Propionate transport via diffusion | Propionate (n-C3:0) [extracellular space] <=> Propionate (n-C3:0) [periplasm] | several | - | - | -
Phosphonate transport via diffusion (extracellular to periplasm) | Phosphonate [extracellular space] <=> Phosphonate [periplasm] | several | - | - | -
L-proline transport via diffusion (extracellular to periplasm) | L-Proline [extracellular space] <=> L-Proline [periplasm] | several | - | - | -
Phospho-L-serine transport via diffusion (extracellular to periplasm) | O-Phospho-L-serine [extracellular space] <=> O-Phospho-L-serine [periplasm] | several | - | - | -
Putrescine transport via diffusion (extracellular to periplasm) | Putrescine [extracellular space] <=> Putrescine [periplasm] | several | - | - | -
Ribose 5-phosphate transport via diffusion (extracellular to periplasm) | Alpha-D-Ribose 5-phosphate [extracellular space] <=> Alpha-D-Ribose 5-phosphate [periplasm] | several | - | - | -
Raffinose transport transport via diffusion extracellular to periplasm | Raffinose [extracellular space] <=> Raffinose [periplasm] | several | - | - | -
Selenate transport via diffusion (extracellular to periplasm) | Selenate [extracellular space] <=> Selenate [periplasm] | several | - | - | -
Shikimate transport via diffusion (extracellular to periplasm) | Shikimate [extracellular space] <=> Shikimate [periplasm] | several | - | - | -
Selenite transport via diffusion (extracellular to periplasm) | Selenite [extracellular space] <=> Selenite [periplasm] | several | - | - | -
Sulfite transport via diffusion (extracellular to periplasm) | Sulfite [extracellular space] <=> Sulfite [periplasm] | several | - | - | -
Sulfate transport via diffusion (extracellular to periplasm) | Sulfate [extracellular space] <=> Sulfate [periplasm] | several | - | - | -
Sucrose transport transport via diffusion (extracellular to periplasm) | Sucrose [extracellular space] <=> Sucrose [periplasm] | several | - | - | -
Sucrose transport via permease | Sucrose [periplasm] => Sucrose [cytosol] | several | - | k141_95_23 | -
Tetrathionate transport via diffusion extracellular to periplasm | Tetrathionate [extracellular space] <=> Tetrathionate [periplasm] | several | - | - | -
Phospho-L-threonine transport via diffusion (extracellular to periplasm) | L-Threonine O-3-phosphate [extracellular space] <=> L-Threonine O-3-phosphate [periplasm] | several | - | - | -
Trehalose transport via diffusion (extracellular to periplasm) | Trehalose [extracellular space] <=> Trehalose [periplasm] | several | - | - | -
Tetracycline transport via diffusion (extracellular to periplasm) | Tetracycline [extracellular space] <=> Tetracycline [periplasm] | several | - | - | -
UMP transport via diffusion (extracellular to periplasm) | UMP [extracellular space] <=> UMP [periplasm] | several | - | - | -
Uric acid transport | Urate [extracellular space] <=> Urate [periplasm] | several | - | - | -
Uracil transport via diffusion (extracellular to periplasm) | Uracil [extracellular space] <=> Uracil [periplasm] | several | - | - | -
L-valine transport via diffusion (extracellular to periplasm) | L-Valine [extracellular space] <=> L-Valine [periplasm] | several | - | - | -
D-xylose transport via diffusion (extracellular to periplasm) | D-Xylose [extracellular space] <=> D-Xylose [periplasm] | several | - | - | -

Genes: k141_10_5, k141_95_23

Subsystem: Transport, Outer Membrane Porin